Pathway: Carbon metabolism - Ornithobacterium rhinotracheale DSM 15997
KEGG pathway orh01200
Organism: Ornithobacterium rhinotracheale DSM 15997 (Prokaryotes > Bacteria > Bacteroidota > Ornithobacterium)
The steps and any description are KEGG's general ones. This genome's genes are matched to them by orthology.
Class: Pathway map

Glycolysis (Embden-Meyerhof pathway), glucose => pyruvate (module M00001, complete in this genome):
1) alpha-D-Glucose => alpha-D-Glucose 6-phosphate. ATP + alpha-D-Glucose <=> ADP + alpha-D-Glucose 6-phosphate (R01786, EC 2.7.1.2). Catalysed by glucokinase: Ornrh_0095.
2) alpha-D-Glucose 6-phosphate <=> D-Fructose 6-phosphate (R13199, EC 5.3.1.9). Catalysed by glucose-6-phosphate isomerase: Ornrh_1113.
3) D-Fructose 6-phosphate => D-Fructose 1,6-bisphosphate. ATP + D-Fructose 6-phosphate <=> ADP + D-Fructose 1,6-bisphosphate (R00756, EC 2.7.1.11). Catalysed by 6-phosphofructokinase 1: Ornrh_0193.
4) D-Fructose 1,6-bisphosphate <=> Glycerone phosphate + D-Glyceraldehyde 3-phosphate (R01068, EC 4.1.2.13). Catalysed by fructose-bisphosphate aldolase, class II: Ornrh_1166.
5) Glycerone phosphate <=> D-Glyceraldehyde 3-phosphate. D-Glyceraldehyde 3-phosphate <=> Glycerone phosphate (R01015, EC 5.3.1.1). Catalysed by triosephosphate isomerase (TIM): Ornrh_1482.
6) D-Glyceraldehyde 3-phosphate <=> 3-Phospho-D-glyceroyl phosphate. D-Glyceraldehyde 3-phosphate + Orthophosphate + NAD+ <=> 3-Phospho-D-glyceroyl phosphate + NADH + H+ (R01061, EC 1.2.1.12). Catalysed by glyceraldehyde 3-phosphate dehydrogenase (phosphorylating): Ornrh_0192.
7) 3-Phospho-D-glyceroyl phosphate <=> 3-Phospho-D-glycerate. ATP + 3-Phospho-D-glycerate <=> ADP + 3-Phospho-D-glyceroyl phosphate (R01512, EC 2.7.2.3). Catalysed by phosphoglycerate kinase: Ornrh_1082.
8) 3-Phospho-D-glycerate <=> 2-Phospho-D-glycerate. 2-Phospho-D-glycerate <=> 3-Phospho-D-glycerate (R01518, EC 5.4.2.11, 5.4.2.12). Catalysed by 2,3-bisphosphoglycerate-dependent phosphoglycerate mutase: Ornrh_1452; 2,3-bisphosphoglycerate-independent phosphoglycerate mutase: Ornrh_1870.
9) 2-Phospho-D-glycerate <=> Phosphoenolpyruvate. 2-Phospho-D-glycerate <=> Phosphoenolpyruvate + H2O (R00658, EC 4.2.1.11). Catalysed by enolase 1/2/3: Ornrh_0446.
10) Phosphoenolpyruvate => Pyruvate. ATP + Pyruvate <=> ADP + Phosphoenolpyruvate (R00200, EC 2.7.1.40). Catalysed by pyruvate kinase: Ornrh_1270.

Citrate cycle (TCA cycle, Krebs cycle) (module M00009, complete in this genome):
1) Acetyl-CoA + Oxaloacetate <=> Citrate. Citrate + CoA <=> Acetyl-CoA + H2O + Oxaloacetate (R00351, EC 2.3.3.1). Catalysed by citrate synthase: Ornrh_0445.
2) Citrate => Isocitrate. Citrate <=> cis-Aconitate + H2O (R01325, EC 4.2.1.3). Catalysed by aconitate hydratase: Ornrh_0529. Then: Isocitrate <=> cis-Aconitate + H2O (R01900, EC 4.2.1.3). Catalysed by aconitate hydratase: Ornrh_0529. Alternatively: Citrate <=> Isocitrate (R01324, EC 4.2.1.3). Catalysed by aconitate hydratase: Ornrh_0529.
3) Isocitrate => 2-Oxoglutarate. Isocitrate + NADP+ <=> Oxalosuccinate + NADPH + H+ (R01899, EC 1.1.1.42). Catalysed by isocitrate dehydrogenase: Ornrh_0088. Then: Oxalosuccinate <=> 2-Oxoglutarate + CO2 (R00268, EC 1.1.1.42). Catalysed by isocitrate dehydrogenase: Ornrh_0088. Alternatively: Isocitrate + NADP+ <=> 2-Oxoglutarate + CO2 + NADPH + H+ (R00267, EC 1.1.1.42). Catalysed by isocitrate dehydrogenase: Ornrh_0088.
4) 2-Oxoglutarate + Enzyme N6-(lipoyl)lysine => [Dihydrolipoyllysine-residue succinyltransferase] S-succinyldihydrolipoyllysine. 2-Oxoglutarate + Thiamin diphosphate <=> 3-Carboxy-1-hydroxypropyl-ThPP + CO2 (R00621, EC 1.2.4.2). Catalysed by 2-oxoglutarate dehydrogenase E1 component: Ornrh_1267. Then: 3-Carboxy-1-hydroxypropyl-ThPP + Enzyme N6-(lipoyl)lysine <=> [Dihydrolipoyllysine-residue succinyltransferase] S-succinyldihydrolipoyllysine + Thiamin diphosphate (R03316, EC 1.2.4.2). Catalysed by 2-oxoglutarate dehydrogenase E1 component: Ornrh_1267. Alternatively: 2-Oxoglutarate + Enzyme N6-(lipoyl)lysine <=> [Dihydrolipoyllysine-residue succinyltransferase] S-succinyldihydrolipoyllysine + CO2 (R01700, EC 1.2.4.2). Catalysed by 2-oxoglutarate dehydrogenase E1 component: Ornrh_1267.
5) [Dihydrolipoyllysine-residue succinyltransferase] S-succinyldihydrolipoyllysine => Succinyl-CoA + Enzyme N6-(dihydrolipoyl)lysine. Succinyl-CoA + Enzyme N6-(dihydrolipoyl)lysine <=> CoA + [Dihydrolipoyllysine-residue succinyltransferase] S-succinyldihydrolipoyllysine (R02570, EC 2.3.1.61). Catalysed by 2-oxoglutarate dehydrogenase E2 component (dihydrolipoamide succinyltransferase): Ornrh_1268, Ornrh_1875.
6) Enzyme N6-(dihydrolipoyl)lysine => Enzyme N6-(lipoyl)lysine. Enzyme N6-(dihydrolipoyl)lysine + NAD+ <=> Enzyme N6-(lipoyl)lysine + NADH + H+ (R07618, EC 1.8.1.4). Catalysed by dihydrolipoyl dehydrogenase: Ornrh_0516, Ornrh_1916.
- Alternative to steps 4-5: 2-Oxoglutarate <=> Succinyl-CoA. 2 Reduced ferredoxin + Succinyl-CoA + CO2 + 2 H+ <=> 2 Oxidized ferredoxin + 2-Oxoglutarate + CoA (R01197, EC 1.2.7.11, 1.2.7.3). Catalysed by 2-oxoglutarate/2-oxoacid ferredoxin oxidoreductase subunit alpha: Ornrh_1789; 2-oxoglutarate/2-oxoacid ferredoxin oxidoreductase subunit beta: Ornrh_0282.
7) Succinyl-CoA <=> Succinate. ATP + Succinate + CoA <=> ADP + Orthophosphate + Succinyl-CoA (R00405, EC 6.2.1.5). Catalysed by succinyl-CoA synthetase alpha subunit: Ornrh_0738; succinyl-CoA synthetase beta subunit: Ornrh_0612.
8) Succinate <=> Fumarate. Quinone + Succinate <=> Hydroquinone + Fumarate (R02164, EC 1.3.5.1). Catalysed by succinate dehydrogenase flavoprotein subunit: Ornrh_1304; succinate dehydrogenase iron-sulfur subunit: Ornrh_1305; succinate dehydrogenase cytochrome b subunit: Ornrh_1303.
9) Fumarate <=> (S)-Malate. (S)-Malate <=> Fumarate + H2O (R01082, EC 4.2.1.2). Catalysed by fumarate hydratase, class II: Ornrh_0786.
10) (S)-Malate <=> Oxaloacetate. (S)-Malate + NAD+ <=> Oxaloacetate + NADH + H+ (R00342, EC 1.1.1.37). Catalysed by malate dehydrogenase: Ornrh_0641.

Pentose phosphate pathway, non-oxidative phase, fructose-6P => ribose-5P (module M00007, complete in this genome):
1) D-Fructose 6-phosphate + D-Glyceraldehyde 3-phosphate <=> D-Erythrose 4-phosphate + D-Xylulose 5-phosphate (R01067, EC 2.2.1.1). Catalysed by transketolase: Ornrh_2213, Ornrh_2219.
2) D-Erythrose 4-phosphate + D-Fructose 6-phosphate <=> Sedoheptulose 7-phosphate + D-Glyceraldehyde 3-phosphate. Sedoheptulose 7-phosphate + D-Glyceraldehyde 3-phosphate <=> D-Erythrose 4-phosphate + D-Fructose 6-phosphate (R08575, EC 2.2.1.2). Catalysed by transaldolase: Ornrh_0066.
3) Sedoheptulose 7-phosphate + D-Glyceraldehyde 3-phosphate <=> D-Ribose 5-phosphate + D-Xylulose 5-phosphate (R01641, EC 2.2.1.1). Catalysed by transketolase: Ornrh_2213, Ornrh_2219.
4) D-Xylulose 5-phosphate <=> D-Ribulose 5-phosphate. D-Ribulose 5-phosphate <=> D-Xylulose 5-phosphate (R01529, EC 5.1.3.1). Catalysed by ribulose-phosphate 3-epimerase: Ornrh_0065.
5) D-Ribulose 5-phosphate <=> D-Ribose 5-phosphate. D-Ribose 5-phosphate <=> D-Ribulose 5-phosphate (R01056, EC 5.3.1.6). Catalysed by ribose 5-phosphate isomerase B: Ornrh_0947.

Glycine cleavage system (module M00621, complete in this genome):
1) Glycine + Lipoylprotein <=> [Protein]-S8-aminomethyldihydrolipoyllysine + CO2 (R03425, EC 1.4.4.2). Catalysed by glycine cleavage system P protein (glycine dehydrogenase): Ornrh_1306.
2) [Protein]-S8-aminomethyldihydrolipoyllysine + Tetrahydrofolate <=> Dihydrolipoylprotein + 5,10-Methylenetetrahydrofolate + Ammonia (R04125, EC 2.1.2.10). Catalysed by glycine cleavage system T protein (aminomethyltransferase): Ornrh_2342.
3) Dihydrolipoylprotein => Lipoylprotein. Dihydrolipoylprotein + NAD+ <=> Lipoylprotein + NADH + H+ (R03815, EC 1.8.1.4). Catalysed by dihydrolipoyl dehydrogenase: Ornrh_0516, Ornrh_1916.
4) From the substrate of step 2: Glycine + Tetrahydrofolate => Ammonia + 5,10-Methylenetetrahydrofolate. Glycine + Tetrahydrofolate + NAD+ <=> 5,10-Methylenetetrahydrofolate + Ammonia + CO2 + NADH + H+ (R01221, EC 1.4.1.27). Catalysed by glycine cleavage system P protein (glycine dehydrogenase): Ornrh_1306; dihydrolipoyl dehydrogenase: Ornrh_0516, Ornrh_1916; glycine cleavage system T protein (aminomethyltransferase): Ornrh_2342; glycine cleavage system H protein: Ornrh_0723.

Cysteine biosynthesis, serine => cysteine (module M00021, complete in this genome):
1) L-Serine => O-Acetyl-L-serine. L-Serine + Acetyl-CoA <=> O-Acetyl-L-serine + CoA (R00586, EC 2.3.1.30). Catalysed by serine O-acetyltransferase: Ornrh_1313.
2) O-Acetyl-L-serine + Hydrogen sulfide => L-Cysteine. O-Acetyl-L-serine + Hydrogen sulfide <=> L-Cysteine + Acetate (R00897, EC 2.5.1.47). Catalysed by cysteine synthase: Ornrh_1314.

Phosphate acetyltransferase-acetate kinase pathway, acetyl-CoA => acetate (module M00579, complete in this genome):
1) Acetyl-CoA <=> Acetyl phosphate. Acetyl-CoA + Orthophosphate <=> CoA + Acetyl phosphate (R00230, EC 2.3.1.8). Catalysed by phosphate acetyltransferase: Ornrh_2294.
2) Acetyl phosphate <=> Acetate. ATP + Acetate <=> ADP + Acetyl phosphate (R00315, EC 2.7.2.1). Catalysed by acetate kinase: Ornrh_2293.

CAM (Crassulacean acid metabolism), light (module M00169, complete in this genome):
1) (S)-Malate <=> Pyruvate + CO2. (S)-Malate + NADP+ <=> Pyruvate + CO2 + NADPH + H+ (R00216, EC 1.1.1.40). Catalysed by malate dehydrogenase (oxaloacetate-decarboxylating)(NADP+): Ornrh_0412.
2) Pyruvate => Phosphoenolpyruvate. ATP + Pyruvate + Orthophosphate <=> AMP + Phosphoenolpyruvate + Diphosphate (R00206, EC 2.7.9.1). Catalysed by pyruvate, orthophosphate dikinase: Ornrh_0091.

Reductive pentose phosphate cycle (Calvin cycle) (module M00165, partly present):
1) CO2 + D-Ribulose 1,5-bisphosphate => 3-Phospho-D-glycerate. Reaction R00024. No gene is listed for this step.
2) 3-Phospho-D-glycerate <=> 3-Phospho-D-glyceroyl phosphate. Reaction R01512 (Ornrh_1082), as in step 7 of module M00001.
3) 3-Phospho-D-glyceroyl phosphate <=> D-Glyceraldehyde 3-phosphate. Reaction R01061 (Ornrh_0192), as in step 6 of module M00001.
4) D-Glyceraldehyde 3-phosphate <=> Glycerone phosphate. Reaction R01015 (Ornrh_1482), as in step 5 of module M00001.
5) D-Glyceraldehyde 3-phosphate + Glycerone phosphate <=> D-Fructose 1,6-bisphosphate. Reaction R01068 (Ornrh_1166), as in step 4 of module M00001.
6) D-Fructose 1,6-bisphosphate => D-Fructose 6-phosphate. D-Fructose 1,6-bisphosphate + H2O <=> D-Fructose 6-phosphate + Orthophosphate (R00762, EC 3.1.3.11). Catalysed by fructose-1,6-bisphosphatase I: Ornrh_0753.
7) D-Fructose 6-phosphate + D-Glyceraldehyde 3-phosphate <=> D-Erythrose 4-phosphate + D-Xylulose 5-phosphate. Reaction R01067 (Ornrh_2213, Ornrh_2219), as in step 1 of module M00007.
8) D-Erythrose 4-phosphate + Glycerone phosphate => Sedoheptulose 1,7-bisphosphate. Sedoheptulose 1,7-bisphosphate <=> Glycerone phosphate + D-Erythrose 4-phosphate (R01829, EC 4.1.2.13). Catalysed by fructose-bisphosphate aldolase, class II: Ornrh_1166.
9) From the product of step 7: D-Erythrose 4-phosphate + D-Fructose 6-phosphate <=> Sedoheptulose 7-phosphate + D-Glyceraldehyde 3-phosphate. Reaction R08575 (Ornrh_0066), as in step 2 of module M00007.
10) From the product of step 8: Sedoheptulose 1,7-bisphosphate => Sedoheptulose 7-phosphate. Reaction R01845. No gene is listed for this step.
11) Sedoheptulose 7-phosphate + D-Glyceraldehyde 3-phosphate <=> D-Ribose 5-phosphate + D-Xylulose 5-phosphate. Reaction R01641 (Ornrh_2213, Ornrh_2219), as in step 3 of module M00007.
12) D-Ribose 5-phosphate <=> D-Ribulose 5-phosphate. Reaction R01056 (Ornrh_0947), as in step 5 of module M00007.
13) From the product of step 11: D-Xylulose 5-phosphate <=> D-Ribulose 5-phosphate. Reaction R01529 (Ornrh_0065), as in step 4 of module M00007.
14) D-Ribulose 5-phosphate => D-Ribulose 1,5-bisphosphate. Reaction R01523. No gene is listed for this step.

Semi-phosphorylative Entner-Doudoroff pathway, gluconate => glycerate-3P (module M00308, partly present):
1) D-Gluconic acid => 2-Dehydro-3-deoxy-D-gluconate. Reaction R01538. No gene is listed for this step.
2) 2-Dehydro-3-deoxy-D-gluconate => 2-Dehydro-3-deoxy-6-phospho-D-gluconate. ATP + 2-Dehydro-3-deoxy-D-gluconate <=> ADP + 2-Dehydro-3-deoxy-6-phospho-D-gluconate (R01541, EC 2.7.1.45). Catalysed by 2-dehydro-3-deoxygluconokinase: Ornrh_0906.
3) 2-Dehydro-3-deoxy-6-phospho-D-gluconate <=> D-Glyceraldehyde 3-phosphate + Pyruvate (R05605, EC 4.1.2.14). Catalysed by 2-dehydro-3-deoxyphosphogluconate aldolase / (4S)-4-hydroxy-2-oxoglutarate aldolase: Ornrh_0810.
4) D-Glyceraldehyde 3-phosphate <=> 3-Phospho-D-glyceroyl phosphate. Reaction R01061 (Ornrh_0192), as in step 6 of module M00001.
5) 3-Phospho-D-glyceroyl phosphate <=> 3-Phospho-D-glycerate. Reaction R01512 (Ornrh_1082), as in step 7 of module M00001.

Serine biosynthesis, glycerate-3P => serine (module M00020, partly present):
1) 3-Phospho-D-glycerate => 3-Phosphonooxypyruvate. 3-Phospho-D-glycerate + NAD+ <=> 3-Phosphonooxypyruvate + NADH + H+ (R01513, EC 1.1.1.95). Catalysed by D-3-phosphoglycerate dehydrogenase / 2-oxoglutarate reductase: Ornrh_0174, Ornrh_1463.
2) 3-Phosphonooxypyruvate => O-Phospho-L-serine. O-Phospho-L-serine + 2-Oxoglutarate <=> 3-Phosphonooxypyruvate + L-Glutamate (R04173, EC 2.6.1.52). Catalysed by phosphoserine aminotransferase: Ornrh_0175.
3) O-Phospho-L-serine => L-Serine. Reaction R00582. No gene is listed for this step.

Further reactions:
- Acetyl-CoA => Malonyl-CoA. ATP + Acetyl-CoA + HCO3- <=> ADP + Orthophosphate + Malonyl-CoA (R00742, EC 6.4.1.2). Catalysed by acetyl-CoA carboxylase, biotin carboxylase subunit: Ornrh_1371; acetyl-CoA carboxylase carboxyl transferase subunit alpha: Ornrh_0043; acetyl-CoA carboxylase carboxyl transferase subunit beta: Ornrh_1168; acetyl-CoA carboxylase biotin carboxyl carrier protein: Ornrh_1370.
- Crotonoyl-CoA <=> (S)-3-Hydroxybutanoyl-CoA. (S)-3-Hydroxybutanoyl-CoA <=> Crotonoyl-CoA + H2O (R03026, EC 4.2.1.150). Catalysed by short-chain-enoyl-CoA hydratase: Ornrh_0644.
- Acetyl-CoA <=> Pyruvate. 2 Reduced ferredoxin + Acetyl-CoA + CO2 + 2 H+ <=> 2 Oxidized ferredoxin + Pyruvate + CoA (R01196, EC 1.2.7.11). Catalysed by 2-oxoglutarate/2-oxoacid ferredoxin oxidoreductase subunit alpha: Ornrh_1789; 2-oxoglutarate/2-oxoacid ferredoxin oxidoreductase subunit beta: Ornrh_0282.
- Glycine => L-Serine. 5,10-Methylenetetrahydrofolate + Glycine + H2O <=> Tetrahydrofolate + L-Serine (R00945, EC 2.1.2.1). Catalysed by glycine hydroxymethyltransferase: Ornrh_0036.
- Coenzyme M 7-mercaptoheptanoylthreonine-phosphate heterodisulfide => Coenzyme B + Coenzyme M. Coenzyme M 7-mercaptoheptanoylthreonine-phosphate heterodisulfide + Dihydromethanophenazine <=> Coenzyme B + Coenzyme M + Methanophenazine (R04540, EC 1.8.98.1). Catalysed by heterodisulfide reductase subunit D: Ornrh_0443.
- Formate + Tetrahydrofolate => 10-Formyltetrahydrofolate. Tetrahydrofolate + Formate + ATP <=> ADP + Orthophosphate + 10-Formyltetrahydrofolate (R00943, EC 6.3.4.3). Catalysed by formate--tetrahydrofolate ligase: Ornrh_0206.
- 10-Formyltetrahydrofolate => 5,10-Methenyltetrahydrofolate. 5,10-Methenyltetrahydrofolate + H2O <=> 10-Formyltetrahydrofolate + H+ (R01655, EC 3.5.4.9). Catalysed by methylenetetrahydrofolate dehydrogenase (NADP+) / methenyltetrahydrofolate cyclohydrolase: Ornrh_0150.
- 5,10-Methenyltetrahydrofolate => 5,10-Methylenetetrahydrofolate. 5,10-Methylenetetrahydrofolate + NADP+ <=> 5,10-Methenyltetrahydrofolate + NADPH (R01220, EC 1.5.1.5). Catalysed by methylenetetrahydrofolate dehydrogenase (NADP+) / methenyltetrahydrofolate cyclohydrolase: Ornrh_0150.
- Oxaloacetate => Phosphoenolpyruvate. ATP + Oxaloacetate <=> ADP + Phosphoenolpyruvate + CO2 (R00341, EC 4.1.1.49). Catalysed by phosphoenolpyruvate carboxykinase (ATP): Ornrh_1275.
- D-Ribose 5-phosphate <=> 5-Phospho-alpha-D-ribose 1-diphosphate. ATP + D-Ribose 5-phosphate <=> AMP + 5-Phospho-alpha-D-ribose 1-diphosphate (R01049, EC 2.7.6.1). Catalysed by ribose-phosphate pyrophosphokinase: Ornrh_1347.
- 2-Oxoglutarate <=> L-Glutamate. L-Glutamate + NADP+ + H2O <=> 2-Oxoglutarate + Ammonia + NADPH + H+ (R00248, EC 1.4.1.3). Catalysed by glutamate dehydrogenase (NAD(P)+): Ornrh_2223.
- Pyruvate => Acetyl-CoA. Pyruvate + CoA + NAD+ <=> Acetyl-CoA + CO2 + NADH + H+ (R00209, EC 1.2.1.104). Catalysed by pyruvate dehydrogenase E1 component subunit alpha: Ornrh_1930; pyruvate dehydrogenase E1 component subunit beta: Ornrh_1995; dihydrolipoyl dehydrogenase: Ornrh_0516, Ornrh_1916; pyruvate dehydrogenase E2 component (dihydrolipoyllysine-residue acetyltransferase): Ornrh_1931.
- 2-Oxoglutarate => Succinyl-CoA. 2-Oxoglutarate + CoA + NAD+ <=> Succinyl-CoA + CO2 + NADH + H+ (R08549, EC 1.2.1.105). Catalysed by 2-oxoglutarate dehydrogenase E1 component: Ornrh_1267; dihydrolipoyl dehydrogenase: Ornrh_0516, Ornrh_1916; 2-oxoglutarate dehydrogenase E2 component (dihydrolipoamide succinyltransferase): Ornrh_1268, Ornrh_1875.
- alpha-D-Glucose 6-phosphate <=> beta-D-Fructose 6-phosphate (R02740, EC 5.3.1.9). Catalysed by glucose-6-phosphate isomerase: Ornrh_1113.
- L-Serine => Ammonia + Pyruvate. L-Serine <=> Pyruvate + Ammonia (R00220, EC 4.3.1.17, 4.3.1.19). Catalysed by L-serine dehydratase: Ornrh_2194; threonine dehydratase: Ornrh_1584.

Modules complete in this genome:
- Cysteine biosynthesis, serine => cysteine (M00021)
- Citrate cycle, first carbon oxidation, oxaloacetate => 2-oxoglutarate (M00010)
- Citrate cycle, second carbon oxidation, 2-oxoglutarate => oxaloacetate (M00011)
- Glycolysis, core module involving three-carbon compounds (M00002)
- PRPP biosynthesis, ribose-5P => PRPP (M00005)
- Glycolysis (Embden-Meyerhof pathway), glucose => pyruvate (M00001)
- Pentose phosphate pathway, non-oxidative phase, fructose-6P => ribose-5P (M00007)
- Citrate cycle (TCA cycle, Krebs cycle) (M00009)
- Glycine cleavage system (M00621)
- Phosphate acetyltransferase-acetate kinase pathway, acetyl-CoA => acetate (M00579)
- Pyruvate oxidation, pyruvate => acetyl-CoA (M00307)
- CAM (Crassulacean acid metabolism), light (M00169)
